One subsystem of Generated by homology with MetaCyc database (JunGeng/Microbiota-D3), a genome-scale metabolic model of Eshraghiella crossota DSM 2876: 7 reactions and 6 genes.

- beta-D-fructose 1,6-bisphosphate <-> glycerone phosphate + D-glyceraldehyde 3-phosphate in the system. fructose-bisphosphate aldolase;fructose-1,6-bisphosphate aldolase;D-fructose-1,6-bisphosphate D-glyceraldehyde-3-phosphate-lyase (glycerone-phosphate-forming);fructose bisphosphate aldolase;D-fructose 1,6-bisphosphate aldolase (EC 4.1.2.13), encoded by fba.
- D-glyceraldehyde 3-phosphate <-> glycerone phosphate in the system. triose phosphate isomerase;D-glyceraldehyde-3-phosphate aldose-ketose-isomerase;triosephosphate isomerase;triose-phosphate isomerase (EC 5.3.1.1), encoded by tpiA.
- D-erythrose 4-phosphate + D-xylulose 5-phosphate <-> beta-D-fructofuranose 6-phosphate + D-glyceraldehyde 3-phosphate in the system. transketolase;D-fructose 6-phosphate:D-glyceraldehyde-3-phosphate glycolaldehydetransferase (EC 2.2.1.1), encoded by tkt.
- Sedoheptulose7-phosphate + D-glyceraldehyde 3-phosphate <-> ribose-5-phosphate + D-xylulose 5-phosphate in the system. transketolase;sedoheptulose-7-phosphate:D-glyceraldehyde-3-phosphate glycoaldehyde transferase (EC 2.2.1.1), encoded by tkt.
- ribose-5-phosphate <-> D-ribulose 5-phosphate in the system. ribose-5-phosphate isomerase;ribose-5-phosphate isomerase A;ribose 5-phosphate isomerase (EC 5.3.1.6), encoded by rpiB.
- D-ribulose 5-phosphate <-> D-xylulose 5-phosphate in the system. ribulose-phosphate 3-epimerase;ribulose phosphate 3-epimerase;pentose-5-phosphate 3-epimerase (EC 5.1.3.1), encoded by rpe.
- ATP + 3-phospho-D-glycerate <-> ADP + 3-phospho-D-glyceroyl-phosphate in the system. phosphoglycerate kinase;3-phosphoglycerate kinase (EC 2.7.2.3), encoded by NQ527_RS06075.

Genes: fba, tkt, rpe, rpiB, tpiA, NQ527_RS06075

Subsystem: Calvin-Benson-Bassham cycle